One subsystem of Saccharomyces cerevisiae--839.6428285154577-971.6627611556756 (SandraCastilloPriego/CarveFungi), a genome-scale metabolic model of Saccharomyces cerevisiae: 7 reactions and 6 genes.
The model file names no subsystems; reactions are grouped by the subsystem or pathway that their identifiers have in BiGG, VMH, KEGG or MetaCyc, so a group may be only a fragment of its pathway.

- 3-carboxy-2-hydroxy-4-methylpentanoate + NAD(1-) → 3-carboxy-4-methyl-2-oxopentanoate + H+ + NADH(2-) in the cytosol. (2R,3S)-3-isopropylmalate:NAD+ oxidoreductase (1.1.1.85), encoded by NP_009911.2.
- 2-oxobutanoate + H+ + pyruvate → (S)-2-acetyl-2-hydroxybutanoate + CO2 in the mitochondrion. pyruvate:2-oxobutanoate acetaldehydetransferase (decarboxylating) (2.2.1.6), encoded by NP_013826.1.
- 3-methyl-2-oxobutanoate + acetyl-CoA(4-) + H2O → 3-carboxy-3-hydroxy-4-methylpentanoate + coenzyme A(4-) in the cytosol. acetyl-CoA:3-methyl-2-oxobutanoate C-acetyltransferase (thioester-hydrolysing. carboxymethyl-forming);3-Carboxy-3-hydroxy-4-methylpentanoate 3-methyl-2-oxobutanoate-lyase (CoA-acetylating) (2.3.3.13), encoded by NP_014295.1.
- 3-carboxy-3-hydroxy-4-methylpentanoate ⇌ 2-isopropylmaleate(2-) + H2O + H+ in the cytosol. 2-Isopropylmalate hydro-lyase (4.2.1.33), encoded by NP_011506.1.
- (R)-2,3-dihydroxy-3-methylbutanoate → 3-methyl-2-oxobutanoate + H2O in the mitochondrion. (R)-2.3-Dihydroxy-3-methylbutanoate hydro-lyase (4.2.1.9), encoded by NP_012550.1.
- 3-methyl-2-oxobutanoate + acetyl-CoA(4-) + H2O → 3-Carboxy-3-hydroxy-4-methylpentanoate + coenzyme A(4-) in the mitochondrion. acetyl-CoA:3-methyl-2-oxobutanoate C-acetyltransferase (thioester-hydrolysing. carboxymethyl-forming);3-Carboxy-3-hydroxy-4-methylpentanoate 3-methyl-2-oxobutanoate-lyase (CoA-acetylating) (2.3.3.13), encoded by NP_014751.1.
- (2R,3R)-2,3-dihydroxy-3-methylpentanoate → (S)-3-methyl-2-oxopentanoate + H2O in the mitochondrion. (R)-2.3-Dihydroxy-3-methylpentanoate hydro-lyase (4.2.1.9), encoded by NP_012550.1.

Subsystem: Valine, leucine and isoleucine biosynthesis